Chlorocyclohexane and chlorobenzene degradation - Lacticaseibacillus rhamnosus ATCC 8530
KEGG pathway lra00361
Organism: Lacticaseibacillus rhamnosus ATCC 8530 (Prokaryotes > Bacteria > Bacilli > Lacticaseibacillus)
Derived from the reference map by orthology, which does not show that the pathway is active here.
Class: Metabolism > Xenobiotics biodegradation and metabolism

Reactions
  Chloroacetic acid => Glycolate. Chloroacetic acid + H2O <=> Glycolate + Hydrochloric acid (R05287, EC 3.8.1.2). Catalysed by 2-haloacid dehalogenase: LRHK_233, yfnB (LRHK_797).
  4-Chlorocatechol => 5-Chloro-2-hydroxymuconic semialdehyde. 4-Chlorocatechol + Oxygen <=> 5-Chloro-2-hydroxymuconic semialdehyde (R05406, EC 1.13.11.2). Catalysed by catechol 2,3-dioxygenase: LRHK_1158.
